Histidine metabolism - Salmonella enterica subsp. enterica serovar Cubana
KEGG pathway seec00340
Organism: Salmonella enterica subsp. enterica serovar Cubana (Prokaryotes > Bacteria > Enterobacteria > Salmonella)
Derived from the reference map by orthology, which does not show that the pathway is active here.
Class: Metabolism > Amino acid metabolism

Histidine biosynthesis, PRPP => histidine (module M00026, complete in this genome)
(1) 5-Phospho-alpha-D-ribose 1-diphosphate <=> 1-(5-Phospho-D-ribosyl)-ATP. 1-(5-Phospho-D-ribosyl)-ATP + Diphosphate <=> ATP + 5-Phospho-alpha-D-ribose 1-diphosphate (R01071, EC 2.4.2.17). Catalysed by ATP phosphoribosyltransferase: hisG (CFSAN002050_17315).
(2) 1-(5-Phospho-D-ribosyl)-ATP => Phosphoribosyl-AMP. 1-(5-Phospho-D-ribosyl)-ATP + H2O <=> Phosphoribosyl-AMP + Diphosphate (R04035, EC 3.6.1.31). Catalysed by phosphoribosyl-AMP cyclohydrolase / phosphoribosyl-ATP pyrophosphohydrolase: CFSAN002050_17350.
(3) Phosphoribosyl-AMP => 5-(5-Phospho-D-ribosylaminoformimino)-1-(5-phosphoribosyl)-imidazole-4-carboxamide. Phosphoribosyl-AMP + H2O <=> 5-(5-Phospho-D-ribosylaminoformimino)-1-(5-phosphoribosyl)-imidazole-4-carboxamide (R04037, EC 3.5.4.19). Catalysed by phosphoribosyl-AMP cyclohydrolase / phosphoribosyl-ATP pyrophosphohydrolase: CFSAN002050_17350.
(4) 5-(5-Phospho-D-ribosylaminoformimino)-1-(5-phosphoribosyl)-imidazole-4-carboxamide <=> N-(5'-Phospho-D-1'-ribulosylformimino)-5-amino-1-(5''-phospho-D-ribosyl)-4-imidazolecarboxamide (R04640, EC 5.3.1.16). Catalysed by phosphoribosylformimino-5-aminoimidazole carboxamide ribotide isomerase: CFSAN002050_17340.
(5) N-(5'-Phospho-D-1'-ribulosylformimino)-5-amino-1-(5''-phospho-D-ribosyl)-4-imidazolecarboxamide => D-erythro-1-(Imidazol-4-yl)glycerol 3-phosphate. N-(5'-Phospho-D-1'-ribulosylformimino)-5-amino-1-(5''-phospho-D-ribosyl)-4-imidazolecarboxamide + L-Glutamine <=> D-erythro-1-(Imidazol-4-yl)glycerol 3-phosphate + 1-(5'-Phosphoribosyl)-5-amino-4-imidazolecarboxamide + L-Glutamate (R04558, EC 4.3.2.10). Catalysed by imidazole glycerol-phosphate synthase subunit HisF: CFSAN002050_17345; imidazole glycerol-phosphate synthase subunit HisH: hisH (CFSAN002050_17335).
(6) D-erythro-1-(Imidazol-4-yl)glycerol 3-phosphate => 3-(Imidazol-4-yl)-2-oxopropyl phosphate. D-erythro-1-(Imidazol-4-yl)glycerol 3-phosphate <=> 3-(Imidazol-4-yl)-2-oxopropyl phosphate + H2O (R03457, EC 4.2.1.19). Catalysed by imidazoleglycerol-phosphate dehydratase / histidinol-phosphatase: CFSAN002050_17330.
(7) 3-(Imidazol-4-yl)-2-oxopropyl phosphate <=> L-Histidinol phosphate. L-Histidinol phosphate + 2-Oxoglutarate <=> 3-(Imidazol-4-yl)-2-oxopropyl phosphate + L-Glutamate (R03243, EC 2.6.1.9). Catalysed by histidinol-phosphate aminotransferase: CFSAN002050_17325.
(8) L-Histidinol phosphate => L-Histidinol. L-Histidinol phosphate + H2O <=> L-Histidinol + Orthophosphate (R03013, EC 3.1.3.15). Catalysed by imidazoleglycerol-phosphate dehydratase / histidinol-phosphatase: CFSAN002050_17330.
(9) L-Histidinol => L-Histidinal. L-Histidinol + NAD+ <=> L-Histidinal + NADH + H+ (R03012, EC 1.1.1.23). Catalysed by histidinol dehydrogenase: hisD (CFSAN002050_17320).
(10) L-Histidinal => L-Histidine. L-Histidinal + H2O + NAD+ <=> L-Histidine + NADH + H+ (R01163, EC 1.1.1.23). Catalysed by histidinol dehydrogenase: hisD.

Histidine degradation, histidine => N-formiminoglutamate => glutamate (module M00045, complete in this genome)
(1) L-Histidine => Urocanate. L-Histidine <=> Urocanate + Ammonia (R01168, EC 4.3.1.3). Catalysed by histidine ammonia-lyase: CFSAN002050_10510.
(2) Urocanate => 4-Imidazolone-5-propanoate. 4-Imidazolone-5-propanoate <=> Urocanate + H2O (R02914, EC 4.2.1.49). Catalysed by urocanate hydratase: CFSAN002050_10505.
(3) 4-Imidazolone-5-propanoate => N-Formimino-L-glutamate. 4-Imidazolone-5-propanoate + H2O <=> N-Formimino-L-glutamate (R02288, EC 3.5.2.7). Catalysed by imidazolonepropionase: CFSAN002050_10490.
(4) N-Formimino-L-glutamate => N-Formyl-L-glutamate. Reaction R02286. No gene is listed for this step.
(5) N-Formyl-L-glutamate => L-Glutamate. Reaction R00525. No gene is listed for this step.
- Alternative to steps 4-5: N-Formimino-L-glutamate => L-Glutamate. N-Formimino-L-glutamate + H2O <=> L-Glutamate + Formamide (R02285, EC 3.5.3.8). Catalysed by formiminoglutamase: CFSAN002050_10495.

Modules complete in this genome
- Histidine biosynthesis, PRPP => histidine (M00026)
- Histidine degradation, histidine => N-formiminoglutamate => glutamate (M00045)
